One subsystem of iNRG857_1313 (pascalaldo/bigg_models_data), a genome-scale metabolic model of an organism or community that the file does not name: 325 reactions and 230 genes (part 2 of 2).

reaction | equation | compartment | EC | gene rule | PMID
hydrogen transport diffusion (periplasm) | H2 [periplasm] <=> H2 [cytosol] | several | - | none (spontaneous) | -
hexanoate transport via proton symport, reversible (periplasm) | Hexanoate (n-C6:0) [periplasm] + H+ [periplasm] <=> Hexanoate (n-C6:0) [cytosol] + H+ [cytosol] | several | - | NRG857_11280 | -
L-histidine transport via ABC system (periplasm) | L-Histidine [periplasm] + H2O [cytosol] + ATP [cytosol] => L-Histidine [cytosol] + ADP [cytosol] + Phosphate [cytosol] + H+ [cytosol] | several | 3.6.3.21 | NRG857_11695 and NRG857_11685 and NRG857_11680 and NRG857_11690 | -
L-histidine reversible transport via proton symport (periplasm) | L-Histidine [periplasm] + H+ [periplasm] <=> L-Histidine [cytosol] + H+ [cytosol] | several | - | NRG857_00560 | -
L-homoserineserine efflux via proton symport | H+ [periplasm] + L-Homoserine [cytosol] => H+ [cytosol] + L-Homoserine [periplasm] | several | - | NRG857_03645 or NRG857_18980 | -
Hypoxanthine transport (periplasm) | Hypoxanthine [periplasm] <=> Hypoxanthine [cytosol] | several | - | - | -
L-idonate transport via proton symport, reversible (periplasm) | L-Idonate [periplasm] + H+ [periplasm] <=> L-Idonate [cytosol] + H+ [cytosol] | several | 3.6.3 | NRG857_21690 | -
L-isoleucine transport via ABC system (periplasm) | H2O [cytosol] + L-Isoleucine [periplasm] + ATP [cytosol] => L-Isoleucine [cytosol] + ADP [cytosol] + Phosphate [cytosol] + H+ [cytosol] | several | - | NRG857_17125 and NRG857_17130 and NRG857_17140 and NRG857_17155 and NRG857_17135 | -
L-isoleucine reversible transport via proton symport (periplasm) | L-Isoleucine [periplasm] + H+ [periplasm] <=> L-Isoleucine [cytosol] + H+ [cytosol] | several | - | NRG857_01880 | -
Indole transport via proton symport, reversible (periplasm) | Indole [periplasm] + H+ [periplasm] <=> Indole [cytosol] + H+ [cytosol] | several | - | NRG857_15685 | -
Na+/myo-inositol symporter (periplasm) | Sodium [periplasm] + myo-Inositol [periplasm] => myo-Inositol [cytosol] + Sodium [cytosol] | several | - | NRG857_18340 | -
inosine transport in via proton symport (periplasm) | Inosine [periplasm] + H+ [periplasm] => Inosine [cytosol] + H+ [cytosol] | several | - | NRG857_14565 | -
inosine transport in via proton symport, reversible (periplasm) | Inosine [periplasm] + H+ [periplasm] <=> Inosine [cytosol] + H+ [cytosol] | several | - | NRG857_12060 | -
isethionate transport via ABC system (periplasm) | Isethionic acid [periplasm] + H2O [cytosol] + ATP [cytosol] => ADP [cytosol] + Phosphate [cytosol] + H+ [cytosol] + Isethionic acid [cytosol] | several | - | (NRG857_01715 and NRG857_01720 and NRG857_01725) or (NRG857_04280 and NRG857_04265 and NRG857_04270) | -
KDO(2)-lipid IV A transport via ABC system (periplasm) | H2O [cytosol] + ATP [cytosol] + KDO(2)-lipid IV(A) [cytosol] => KDO(2)-lipid IV(A) [periplasm] + ADP [cytosol] + Phosphate [cytosol] + H+ [cytosol] | several | - | NRG857_04165 | -
L-lactate reversible transport via proton symport (periplasm) | L-Lactate [periplasm] + H+ [periplasm] <=> L-Lactate [cytosol] + H+ [cytosol] | several | - | NRG857_14725 | -
L-alanyl-D-glutamate transport in via proton symport (periplasm) | H+ [periplasm] + L-alanine-D-glutamate [periplasm] => L-alanine-D-glutamate [cytosol] + H+ [cytosol] | several | - | NRG857_08190 or NRG857_17345 or NRG857_20720 or NRG857_03165 | -
L-alanyl-L-glutamate transport in via proton symport (periplasm) | L-alanine-L-glutamate [periplasm] + H+ [periplasm] => L-alanine-L-glutamate [cytosol] + H+ [cytosol] | several | - | NRG857_08190 or NRG857_17345 or NRG857_20720 or NRG857_03165 | -
L-leucine transport via ABC system (periplasm) | H2O [cytosol] + L-Leucine [periplasm] + ATP [cytosol] => Phosphate [cytosol] + ADP [cytosol] + L-Leucine [cytosol] + H+ [cytosol] | several | - | (NRG857_17125 and NRG857_17130 and NRG857_17140 and NRG857_17155 and NRG857_17135) or (NRG857_17125 and NRG857_17130 and NRG857_17140 and NRG857_17145 and NRG857_17135) | -
L-leucine reversible transport via proton symport (periplasm) | L-Leucine [periplasm] + H+ [periplasm] <=> L-Leucine [cytosol] + H+ [cytosol] | several | - | NRG857_01880 | -
Lipoate transport via proton symport (periplasm) | Lipoate [periplasm] + H+ [periplasm] => Lipoate [cytosol] + H+ [cytosol] | several | - | - | -
L-Lyxose transport via proton symport (periplasm) | L-Lyxose [periplasm] + H+ [periplasm] => L-Lyxose [cytosol] + H+ [cytosol] | several | - | NRG857_19505 | -
D-Malate transport via proton symport (2 H) (periplasm) | D-Malate [periplasm] + 2 H+ [periplasm] => D-Malate [cytosol] + 2 H+ [cytosol] | several | - | NRG857_17530 | -
maltohexaose transport via ABC system (periplasm) | H2O [cytosol] + Maltohexaose [periplasm] + ATP [cytosol] => Phosphate [cytosol] + ADP [cytosol] + H+ [cytosol] + Maltohexaose [cytosol] | several | - | NRG857_20160 and NRG857_20155 and NRG857_20150 and NRG857_20170 | -
maltopentaose transport via ABC system (periplasm) | H2O [cytosol] + ATP [cytosol] + Maltopentaose [periplasm] => ADP [cytosol] + H+ [cytosol] + Phosphate [cytosol] + Maltopentaose [cytosol] | several | - | NRG857_20160 and NRG857_20155 and NRG857_20150 and NRG857_20170 | -
Maltotriose transport via ABC system (periplasm) | H2O [cytosol] + Maltotriose [periplasm] + ATP [cytosol] => Maltotriose [cytosol] + Phosphate [cytosol] + ADP [cytosol] + H+ [cytosol] | several | 3.6.3 | NRG857_20160 and NRG857_20155 and NRG857_20150 and NRG857_20170 | -
maltotetraose transport via ABC system (periplasm) | H2O [cytosol] + ATP [cytosol] + Maltotetraose [periplasm] => Phosphate [cytosol] + ADP [cytosol] + Maltotetraose [cytosol] + H+ [cytosol] | several | 3.6.3 | NRG857_20160 and NRG857_20155 and NRG857_20150 and NRG857_20170 | -
maltose transport via ABC system (periplasm) | ATP [cytosol] + H2O [cytosol] + Maltose [periplasm] => ADP [cytosol] + Maltose [cytosol] + H+ [cytosol] + Phosphate [cytosol] | several | 3.6.3.19 | NRG857_20160 and NRG857_20155 and NRG857_20150 and NRG857_20170 | -
maltose transport via PEP:Pyr PTS (periplasm) | Phosphoenolpyruvate [cytosol] + Maltose [periplasm] => Pyruvate [cytosol] + Maltose 6'-phosphate [cytosol] | several | - | NRG857_12120 and NRG857_08120 and NRG857_12110 and NRG857_12115 | -
Mannose-6-phosphate transport via phosphate antiport (periplasm) | D-Mannose 6-phosphate [periplasm] + 2 Phosphate [cytosol] => 2 Phosphate [periplasm] + D-Mannose 6-phosphate [cytosol] | several | - | NRG857_18275 | -
D-mannose transport via PEP:Pyr PTS (periplasm) | Phosphoenolpyruvate [cytosol] + D-Mannose [periplasm] => Pyruvate [cytosol] + D-Mannose 6-phosphate [cytosol] | several | - | NRG857_09085 and NRG857_09090 and NRG857_09095 and NRG857_12110 and NRG857_12115 | -
melibiose transport in via antiport (periplasm) | Melibiose [cytosol] + H+ [periplasm] => Melibiose [periplasm] + H+ [cytosol] | several | - | NRG857_07540 | -
Methanol reversible transport via diffusion (periplasm) | Methanol [periplasm] <=> Methanol [cytosol] | several | - | none (spontaneous) | -
D-methionine transport via ABC system (periplasm) | H2O [cytosol] + D-Methionine [periplasm] + ATP [cytosol] => Phosphate [cytosol] + ADP [cytosol] + H+ [cytosol] + D-Methionine [cytosol] | several | - | NRG857_01015 and NRG857_01020 and NRG857_01010 | -
L-methionine S-oxide transport via ABC system (periplasm) | H2O [cytosol] + L-Methionine Sulfoxide [periplasm] + ATP [cytosol] => Phosphate [cytosol] + ADP [cytosol] + L-Methionine Sulfoxide [cytosol] + H+ [cytosol] | several | - | - | -
L-methionine R-oxide transport via ABC system (periplasm) | L-methionine-R-sulfoxide [periplasm] + H2O [cytosol] + ATP [cytosol] => Phosphate [cytosol] + ADP [cytosol] + H+ [cytosol] + L-methionine-R-sulfoxide [cytosol] | several | - | - | -
L-methionine transport via ABC system (periplasm) | L-Methionine [periplasm] + H2O [cytosol] + ATP [cytosol] => ADP [cytosol] + H+ [cytosol] + L-Methionine [cytosol] + Phosphate [cytosol] | several | - | NRG857_01015 and NRG857_01020 and NRG857_01010 | -
mannitol transport via PEP:Pyr PTS (periplasm) | Phosphoenolpyruvate [cytosol] + D-Mannitol [periplasm] => D-Mannitol 1-phosphate [cytosol] + Pyruvate [cytosol] | several | - | NRG857_17890 and NRG857_12110 and NRG857_12115 | -
manganese (Mn+2) transport in via proton symport (periplasm) | H+ [periplasm] + Mn2+ [periplasm] => Mn2+ [cytosol] + H+ [cytosol] | several | - | NRG857_12020 | -
methanesulfonate transport via ABC system (periplasm) | methanesulfonate [periplasm] + H2O [cytosol] + ATP [cytosol] => ADP [cytosol] + methanesulfonate [cytosol] + Phosphate [cytosol] + H+ [cytosol] | several | - | NRG857_04280 and NRG857_04265 and NRG857_04270 | -
Nicotinic acid uptake (periplasm) | Nicotinate [periplasm] => Nicotinate [cytosol] | several | - | - | -
NMN permease (periplasm) | NMN [periplasm] => NMN [cytosol] | several | - | NRG857_03320 | -
NMN transport via NMN glycohydrolase (periplasm) | H2O [cytosol] + NMN [periplasm] => alpha-D-Ribose 5-phosphate [cytosol] + Nicotinamide [cytosol] + H+ [cytosol] | several | 3.2.2.14 | - | -
Orotate transport via proton symport (2 H) (periplasm) | Orotate [periplasm] + 2 H+ [periplasm] => Orotate [cytosol] + 2 H+ [cytosol] | several | - | NRG857_17530 | -
phosphatidate transport via ABC system (n-C12:0, periplasm) | H2O [cytosol] + ATP [cytosol] + 1,2-didodecanoyl-sn-glycerol 3-phosphate [cytosol] => 1,2-didodecanoyl-sn-glycerol 3-phosphate [periplasm] + Phosphate [cytosol] + ADP [cytosol] + H+ [cytosol] | several | - | NRG857_04165 | -
phosphatidate transport via ABC system (n-C14:0, periplasm) | H2O [cytosol] + 1,2-ditetradecanoyl-sn-glycerol 3-phosphate [cytosol] + ATP [cytosol] => 1,2-ditetradecanoyl-sn-glycerol 3-phosphate [periplasm] + Phosphate [cytosol] + ADP [cytosol] + H+ [cytosol] | several | - | NRG857_04165 | -
phosphatidate transport via ABC system (n-C14:1, periplasm) | H2O [cytosol] + 1,2-ditetradec-7-enoyl-sn-glycerol 3-phosphate [cytosol] + ATP [cytosol] => Phosphate [cytosol] + ADP [cytosol] + 1,2-ditetradec-7-enoyl-sn-glycerol 3-phosphate [periplasm] + H+ [cytosol] | several | - | NRG857_04165 | -
phosphatidate transport via ABC system (n-C16:0, periplasm) | H2O [cytosol] + ATP [cytosol] + 1,2-dihexadecanoyl-sn-glycerol 3-phosphate [cytosol] => 1,2-dihexadecanoyl-sn-glycerol 3-phosphate [periplasm] + Phosphate [cytosol] + ADP [cytosol] + H+ [cytosol] | several | - | NRG857_04165 | -
phosphatidate transport via ABC system (n-C16:1, periplasm) | H2O [cytosol] + ATP [cytosol] + 1,2-dihexadec-9-enoyl-sn-glycerol 3-phosphate [cytosol] => Phosphate [cytosol] + ADP [cytosol] + H+ [cytosol] + 1,2-dihexadec-9-enoyl-sn-glycerol 3-phosphate [periplasm] | several | - | NRG857_04165 | -
phosphatidate transport via ABC system (n-C18:0, periplasm) | H2O [cytosol] + ATP [cytosol] + 1,2-dioctadecanoyl-sn-glycerol 3-phosphate [cytosol] => 1,2-dioctadecanoyl-sn-glycerol 3-phosphate [periplasm] + Phosphate [cytosol] + ADP [cytosol] + H+ [cytosol] | several | - | NRG857_04165 | -
phosphatidate transport via ABC system (n-C18:1, periplasm) | H2O [cytosol] + 1,2-dioctadec-11-enoyl-sn-glycerol 3-phosphate [cytosol] + ATP [cytosol] => Phosphate [cytosol] + ADP [cytosol] + 1,2-dioctadec-11-enoyl-sn-glycerol 3-phosphate [periplasm] + H+ [cytosol] | several | - | NRG857_04165 | -
phenylacetaldehyde reversible transport via proton symport (periplasm) | H+ [periplasm] + Phenylacetaldehyde [periplasm] <=> Phenylacetaldehyde [cytosol] + H+ [cytosol] | several | - | - | -
phosphatidylethanolamine transport via ABC system (n-C12:0, periplasm) | H2O [cytosol] + ATP [cytosol] + phosphatidylethanolamine (didodecanoyl, n-C12:0) [cytosol] => Phosphate [cytosol] + ADP [cytosol] + phosphatidylethanolamine (didodecanoyl, n-C12:0) [periplasm] + H+ [cytosol] | several | - | NRG857_04165 | -
phosphatidylethanolamine transport via ABC system (n-C14:0, periplasm) | H2O [cytosol] + phosphatidylethanolamine (ditetradecanoyl, n-C14:0) [cytosol] + ATP [cytosol] => phosphatidylethanolamine (ditetradecanoyl, n-C14:0) [periplasm] + ADP [cytosol] + H+ [cytosol] + Phosphate [cytosol] | several | - | NRG857_04165 | -
phosphatidylethanolamine transport via ABC system (n-C14:1, periplasm) | H2O [cytosol] + ATP [cytosol] + phosphatidylethanolamine (ditetradec-7-enoyl, n-C14:1) [cytosol] => ADP [cytosol] + phosphatidylethanolamine (ditetradec-7-enoyl, n-C14:1) [periplasm] + Phosphate [cytosol] + H+ [cytosol] | several | - | NRG857_04165 | -
phosphatidylethanolamine transport via ABC system (n-C16:0, periplasm) | H2O [cytosol] + phosphatidylethanolamine (dihexadecanoyl, n-C16:0) [cytosol] + ATP [cytosol] => Phosphate [cytosol] + ADP [cytosol] + H+ [cytosol] + phosphatidylethanolamine (dihexadecanoyl, n-C16:0) [periplasm] | several | - | NRG857_04165 | -
phosphatidylethanolamine transport via ABC system (n-C16:1, periplasm) | phosphatidylethanolamine (dihexadec-9enoyl, n-C16:1) [cytosol] + H2O [cytosol] + ATP [cytosol] => Phosphate [cytosol] + ADP [cytosol] + phosphatidylethanolamine (dihexadec-9enoyl, n-C16:1) [periplasm] + H+ [cytosol] | several | - | NRG857_04165 | -
phosphatidylethanolamine transport via ABC system (n-C18:0, periplasm) | H2O [cytosol] + phosphatidylethanolamine (dioctadecanoyl, n-C18:0) [cytosol] + ATP [cytosol] => Phosphate [cytosol] + ADP [cytosol] + phosphatidylethanolamine (dioctadecanoyl, n-C18:0) [periplasm] + H+ [cytosol] | several | - | NRG857_04165 | -
phosphatidylethanolamine transport via ABC system (n-C18:1, periplasm) | phosphatidylethanolamine (dioctadec-11-enoyl, n-C18:1) [cytosol] + H2O [cytosol] + ATP [cytosol] => Phosphate [cytosol] + ADP [cytosol] + H+ [cytosol] + phosphatidylethanolamine (dioctadec-11-enoyl, n-C18:1) [periplasm] | several | - | NRG857_04165 | -
phosphatidylglycerol transport via ABC system (n-C12:0, periplasm) | H2O [cytosol] + ATP [cytosol] + Phosphatidylglycerol (didodecanoyl, n-C12:0) [cytosol] => ADP [cytosol] + Phosphatidylglycerol (didodecanoyl, n-C12:0) [periplasm] + Phosphate [cytosol] + H+ [cytosol] | several | - | NRG857_04165 | -
phosphatidylglycerol transport via ABC system (n-C14:0, periplasm) | H2O [cytosol] + Phosphatidylglycerol (ditetradecanoyl, n-C14:0) [cytosol] + ATP [cytosol] => Phosphatidylglycerol (ditetradecanoyl, n-C14:0) [periplasm] + ADP [cytosol] + H+ [cytosol] + Phosphate [cytosol] | several | - | NRG857_04165 | -
phosphatidylglycerol transport via ABC system (n-C14:1, periplasm) | H2O [cytosol] + ATP [cytosol] + Phosphatidylglycerol (ditetradec-7-enoyl, n-C14:1) [cytosol] => ADP [cytosol] + Phosphate [cytosol] + H+ [cytosol] + Phosphatidylglycerol (ditetradec-7-enoyl, n-C14:1) [periplasm] | several | - | NRG857_04165 | -
phosphatidylglycerol transport via ABC system (n-C16:0, periplasm) | H2O [cytosol] + ATP [cytosol] + Phosphatidylglycerol (dihexadecanoyl, n-C16:0) [cytosol] => Phosphate [cytosol] + H+ [cytosol] + ADP [cytosol] + Phosphatidylglycerol (dihexadecanoyl, n-C16:0) [periplasm] | several | - | NRG857_04165 | -
phosphatidylglycerol transport via ABC system (n-C16:1, periplasm) | H2O [cytosol] + Phosphatidylglycerol (dihexadec-9-enoyl, n-C16:1) [cytosol] + ATP [cytosol] => Phosphatidylglycerol (dihexadec-9-enoyl, n-C16:1) [periplasm] + Phosphate [cytosol] + H+ [cytosol] + ADP [cytosol] | several | - | NRG857_04165 | -
phosphatidylglycerol transport via ABC system (n-C18:0, periplasm) | H2O [cytosol] + ATP [cytosol] + Phosphatidylglycerol (dioctadecanoyl, n-C18:0) [cytosol] => Phosphate [cytosol] + ADP [cytosol] + H+ [cytosol] + Phosphatidylglycerol (dioctadecanoyl, n-C18:0) [periplasm] | several | - | NRG857_04165 | -
phosphatidylglycerol transport via ABC system (n-C18:1, periplasm) | Phosphatidylglycerol (dioctadec-11-enoyl, n-C18:1) [cytosol] + ATP [cytosol] + H2O [cytosol] => Phosphate [cytosol] + ADP [cytosol] + Phosphatidylglycerol (dioctadec-11-enoyl, n-C18:1) [periplasm] + H+ [cytosol] | several | - | NRG857_04165 | -
phosphatidylglycerophosphate transport via ABC system (n-C12:0, periplasm) | Phosphatidylglycerophosphate (didodecanoyl, n-C12:0) [cytosol] + H2O [cytosol] + ATP [cytosol] => Phosphate [cytosol] + ADP [cytosol] + H+ [cytosol] + Phosphatidylglycerophosphate (didodecanoyl, n-C12:0) [periplasm] | several | - | NRG857_04165 | -
phosphatidylglycerophosphate transport via ABC system (n-C14:0, periplasm) | H2O [cytosol] + ATP [cytosol] + Phosphatidylglycerophosphate (ditetradecanoyl, n-C14:0) [cytosol] => Phosphatidylglycerophosphate (ditetradecanoyl, n-C14:0) [periplasm] + ADP [cytosol] + Phosphate [cytosol] + H+ [cytosol] | several | - | NRG857_04165 | -
phosphatidylglycerophosphate transport via ABC system (n-C14:1, periplasm) | H2O [cytosol] + ATP [cytosol] + Phosphatidylglycerophosphate (ditetradec-7-enoyl, n-C14:1) [cytosol] => ADP [cytosol] + Phosphatidylglycerophosphate (ditetradec-7-enoyl, n-C14:1) [periplasm] + H+ [cytosol] + Phosphate [cytosol] | several | - | NRG857_04165 | -
phosphatidylglycerophosphate transport via ABC system (n-C16:0, periplasm) | H2O [cytosol] + ATP [cytosol] + Phosphatidylglycerophosphate (dihexadecanoyl, n-C16:0) [cytosol] => Phosphatidylglycerophosphate (dihexadecanoyl, n-C16:0) [periplasm] + Phosphate [cytosol] + ADP [cytosol] + H+ [cytosol] | several | - | NRG857_04165 | -
phosphatidylglycerophosphate transport via ABC system (n-C16:1, periplasm) | H2O [cytosol] + ATP [cytosol] + Phosphatidylglycerophosphate (dihexadec-9-enoyl, n-C16:1) [cytosol] => Phosphatidylglycerophosphate (dihexadec-9-enoyl, n-C16:1) [periplasm] + Phosphate [cytosol] + ADP [cytosol] + H+ [cytosol] | several | - | NRG857_04165 | -
phosphatidylglycerophosphate transport via ABC system (n-C18:0, periplasm) | H2O [cytosol] + ATP [cytosol] + Phosphatidylglycerophosphate (dioctadecanoyl, n-C18:0) [cytosol] => ADP [cytosol] + Phosphate [cytosol] + H+ [cytosol] + Phosphatidylglycerophosphate (dioctadecanoyl, n-C18:0) [periplasm] | several | - | NRG857_04165 | -
phosphatidylglycerophosphate transport via ABC system (n-C18:1, periplasm) | H2O [cytosol] + ATP [cytosol] + Phosphatidylglycerophosphate (dioctadec-11-enoyl, n-C18:1) [cytosol] => Phosphatidylglycerophosphate (dioctadec-11-enoyl, n-C18:1) [periplasm] + Phosphate [cytosol] + ADP [cytosol] + H+ [cytosol] | several | - | NRG857_04165 | -
protoheme transport via ABC system (periplasm) | Protoheme [cytosol] + ATP [cytosol] + H2O [cytosol] => ADP [cytosol] + Phosphate [cytosol] + Protoheme [periplasm] + H+ [cytosol] | several | 3.6.3.41 | NRG857_11170 and NRG857_11165 and NRG857_11160 and NRG857_11155 and NRG857_11150 | -
L-phenylalanine reversible transport via proton symport (periplasm) | L-Phenylalanine [periplasm] + H+ [periplasm] <=> H+ [cytosol] + L-Phenylalanine [cytosol] | several | - | NRG857_07295 or NRG857_00560 or NRG857_02590 | -
Pantothenate sodium symporter (periplasm) | (R)-Pantothenate [periplasm] + Sodium [periplasm] => (R)-Pantothenate [cytosol] + Sodium [cytosol] | several | - | NRG857_16165 | -
propanal transport via channel (periplasm) | Propanal [cytosol] <=> Propanal [periplasm] | several | - | - | -
Na+/Propionate symporter (periplasm) | Sodium [periplasm] + Propionate (n-C3:0) [periplasm] => Propionate (n-C3:0) [cytosol] + Sodium [cytosol] | several | - | NRG857_04925 | -
3-phenylpropionate transport via proton symport, reversible (periplasm) | Phenylpropanoate [periplasm] + H+ [periplasm] <=> Phenylpropanoate [cytosol] + H+ [cytosol] | several | - | NRG857_12620 | -
L-Prolinylglycine (Pro-Gly) transport via ABC system (periplasm) | H2O [cytosol] + ATP [cytosol] + L-Prolinylglycine [periplasm] => L-Prolinylglycine [cytosol] + ADP [cytosol] + Phosphate [cytosol] + H+ [cytosol] | several | - | NRG857_17620 and NRG857_17610 and NRG857_17605 and NRG857_17600 and NRG857_17595 | -
L-proline transport via ABC system (periplasm) | H2O [cytosol] + ATP [cytosol] + L-Proline [periplasm] => ADP [cytosol] + Phosphate [cytosol] + H+ [cytosol] + L-Proline [cytosol] | several | - | NRG857_13115 and NRG857_13120 and NRG857_13125 | -
L-proline reversible transport via proton symport (periplasm) | H+ [periplasm] + L-Proline [periplasm] <=> H+ [cytosol] + L-Proline [cytosol] | several | - | NRG857_20620 | -
Na+/Proline-L symporter (periplasm) | Sodium [periplasm] + L-Proline [periplasm] => Sodium [cytosol] + L-Proline [cytosol] | several | - | NRG857_04925 | -
putrescine transport via ABC system (periplasm) | Putrescine [periplasm] + H2O [cytosol] + ATP [cytosol] => Putrescine [cytosol] + ADP [cytosol] + Phosphate [cytosol] + H+ [cytosol] | several | 3.6.3.31 | (NRG857_03850 and NRG857_03855 and NRG857_03860 and NRG857_03865) or (NRG857_05435 and NRG857_05430 and NRG857_05425 and NRG857_05420) or (NRG857_07110 and NRG857_07115 and NRG857_07120 and NRG857_07125) | -
putrescine/ornithine antiporter (periplasm) | Putrescine [periplasm] + Ornithine [cytosol] <=> Putrescine [cytosol] + Ornithine [periplasm] | several | - | NRG857_03115 | -
arginine/ornithine antiporter (periplasm) | L-Arginine [periplasm] + Ornithine [cytosol] <=> L-Arginine [cytosol] + Ornithine [periplasm] | several | - | NRG857_08040 | -
Arginine/agmatine antiport (periplasm) | Agmatine [cytosol] + L-Arginine [periplasm] <=> L-Arginine [cytosol] + Agmatine [periplasm] | several | - | NRG857_20640 | -
L-arginine transport out via proton antiport (cytoplasm to periplasm) | L-Arginine [cytosol] + H+ [periplasm] => L-Arginine [periplasm] + H+ [cytosol] | several | - | NRG857_14330 | -
L-arginine transport via ABC system (periplasm) | H2O [cytosol] + ATP [cytosol] + L-Arginine [periplasm] => ADP [cytosol] + L-Arginine [cytosol] + Phosphate [cytosol] + H+ [cytosol] | several | 3.6.3.21 | (NRG857_11700 and NRG857_11685 and NRG857_11680 and NRG857_11690) or (NRG857_03895 and NRG857_03880 and NRG857_03885 and NRG857_03900 and NRG857_03890) | -
ornithine transport via ABC system (periplasm) | H2O [cytosol] + ATP [cytosol] + Ornithine [periplasm] => Phosphate [cytosol] + ADP [cytosol] + Ornithine [cytosol] + H+ [cytosol] | several | 3.6.3.21 | NRG857_11700 and NRG857_11685 and NRG857_11680 and NRG857_11690 | -
putrescine transport in via proton symport | Putrescine [periplasm] + H+ [periplasm] => Putrescine [cytosol] + H+ [cytosol] | several | - | NRG857_03115 | -
pyridoxamine import | Pyridoxamine [periplasm] => Pyridoxamine [cytosol] | several | - | - | -
pyridoxine import | Pyridoxine [periplasm] => Pyridoxine [cytosol] | several | - | - | -
pyridoxal import | Pyridoxal [periplasm] => Pyridoxal [cytosol] | several | - | - | -
Quinate transport (periplasm) | Quinate [periplasm] <=> Quinate [cytosol] | several | - | - | -
D-ribose transport via ABC system (periplasm) | H2O [cytosol] + ATP [cytosol] + D-Ribose [periplasm] => D-Ribose [cytosol] + ADP [cytosol] + Phosphate [cytosol] + H+ [cytosol] | several | 3.6.3.17 | (NRG857_21520 and NRG857_21505 and NRG857_21510 and NRG857_21515) or (NRG857_18670 and NRG857_18680 and NRG857_18675 and NRG857_18665) or (NRG857_20505 and NRG857_20510 and NRG857_20500) | -
L-rhamnose transport via proton symport (periplasm) | L-Rhamnose [periplasm] + H+ [periplasm] => H+ [cytosol] + L-Rhamnose [cytosol] | several | - | NRG857_19505 | -
D-sorbitol transport via PEP:Pyr PTS (periplasm) | Phosphoenolpyruvate [cytosol] + D-Sorbitol [periplasm] => Pyruvate [cytosol] + D-Sorbitol 6-phosphate [cytosol] | several | - | NRG857_12110 and NRG857_12115 and NRG857_13220 and NRG857_13230 and NRG857_13225 | -
L-serine reversible transport via proton symport (periplasm) | L-Serine [periplasm] + H+ [periplasm] <=> L-Serine [cytosol] + H+ [cytosol] | several | - | NRG857_13695 or NRG857_15495 | -
L-serine via sodium symport (periplasm) | Sodium [periplasm] + L-Serine [periplasm] => Sodium [cytosol] + L-Serine [cytosol] | several | - | NRG857_15375 | -
shikimate transport in via proton symport (periplasm) | Shikimate [periplasm] + H+ [periplasm] => Shikimate [cytosol] + H+ [cytosol] | several | - | NRG857_09945 | -
sucrose transport via PEP:Pyr  (periplasm) | Sucrose [periplasm] + Phosphoenolpyruvate [cytosol] => Pyruvate [cytosol] + Sucrose 6-phosphate [cytosol] | several | - | NRG857_12120 and NRG857_12170 and NRG857_12110 and NRG857_12115 | -
sulfoacetate transport via ABC system (periplasm) | H2O [cytosol] + ATP [cytosol] + sulfoacetate [periplasm] => sulfoacetate [cytosol] + ADP [cytosol] + H+ [cytosol] + Phosphate [cytosol] | several | - | NRG857_04280 and NRG857_04265 and NRG857_04270 | -
D-tartrate transport via proton symport (3 H) (periplasm) | D-tartrate [periplasm] + 3 H+ [periplasm] => 3 H+ [cytosol] + D-tartrate [cytosol] | several | - | NRG857_20680 | -
taurine transport via ABC system (periplasm) | H2O [cytosol] + Taurine [periplasm] + ATP [cytosol] => ADP [cytosol] + Phosphate [cytosol] + H+ [cytosol] + Taurine [cytosol] | several | 3.6.3.36 | NRG857_01715 and NRG857_01720 and NRG857_01725 | -
thiol:disulfide reductase (DsbC) | protein disulfide isomerase II (oxidized) [periplasm] + fused thiol:disulfide interchange protein (reduced) [cytosol] => fused thiol:disulfide interchange protein (oxidized) [cytosol] + protein disulfide isomerase II (reduced) [periplasm] | several | - | NRG857_14200 and NRG857_21040 | -
thiol:disulfide reductase (DsbG) | periplasmic disulfide isomerase/thiol-disulphide oxidase (oxidized) [periplasm] + fused thiol:disulfide interchange protein (reduced) [cytosol] => fused thiol:disulfide interchange protein (oxidized) [cytosol] + periplasmic disulfide isomerase/thiol-disulphide oxidase (reduced) [periplasm] | several | - | NRG857_21040 and NRG857_02750 | -
thymidine transport in via proton symport (periplasm) | H+ [periplasm] + Thymidine [periplasm] => Thymidine [cytosol] + H+ [cytosol] | several | - | NRG857_12025 or NRG857_14565 | -
thymidine transport in via proton symport, reversible (periplasm) | Thymidine [periplasm] + H+ [periplasm] <=> Thymidine [cytosol] + H+ [cytosol] | several | - | NRG857_12060 | -
thiamine transport via ABC system (periplasm) | H2O [cytosol] + Thiamin [periplasm] + ATP [cytosol] => Phosphate [cytosol] + ADP [cytosol] + Thiamin [cytosol] + H+ [cytosol] | several | - | NRG857_00360 and NRG857_00355 and NRG857_00350 | -
thymine transport out via proton antiport (periplasm) | Thymine [cytosol] + H+ [periplasm] => Thymine [periplasm] + H+ [cytosol] | several | - | - | -
trehalose transport via PEP:Pyr PTS (periplasm) | Phosphoenolpyruvate [cytosol] + Trehalose [periplasm] => Pyruvate [cytosol] + alpha,alpha'-Trehalose 6-phosphate [cytosol] | several | 2.7.1.69 | NRG857_12120 and NRG857_12110 and NRG857_12115 and NRG857_21570 | -
L-tryptophan reversible transport via proton symport (periplasm) | L-Tryptophan [periplasm] + H+ [periplasm] <=> L-Tryptophan [cytosol] + H+ [cytosol] | several | - | NRG857_15685 or NRG857_18475 or NRG857_07295 or NRG857_00560 | -
L-tyrosine reversible transport via proton symport (periplasm) | L-Tyrosine [periplasm] + H+ [periplasm] <=> L-Tyrosine [cytosol] + H+ [cytosol] | several | - | NRG857_07295 or NRG857_09540 or NRG857_00560 or NRG857_02590 | -
uracil transport in via proton symport (periplasm) | H+ [periplasm] + Uracil [periplasm] => Uracil [cytosol] + H+ [cytosol] | several | - | NRG857_12405 | -
uracil transport in via proton symport, reversible (periplasm) | H+ [periplasm] + Uracil [periplasm] <=> Uracil [cytosol] + H+ [cytosol] | several | - | NRG857_04875 | -
Urea transport via facilitate diffusion (periplasm) | Urea [periplasm] <=> Urea [cytosol] | several | - | NRG857_19605 | -
uridine transport in via proton symport (periplasm) | Uridine [periplasm] + H+ [periplasm] => Uridine [cytosol] + H+ [cytosol] | several | - | NRG857_12025 or NRG857_14565 | -
uridine transport in via proton symport, reversible (periplasm) | Uridine [periplasm] + H+ [periplasm] <=> Uridine [cytosol] + H+ [cytosol] | several | - | NRG857_12060 | -
L-valine transport via ABC system (periplasm) | L-Valine [periplasm] + H2O [cytosol] + ATP [cytosol] => Phosphate [cytosol] + ADP [cytosol] + L-Valine [cytosol] + H+ [cytosol] | several | - | NRG857_17125 and NRG857_17130 and NRG857_17140 and NRG857_17155 and NRG857_17135 | -
L-valine reversible transport via proton symport (periplasm) | L-Valine [periplasm] + H+ [periplasm] <=> L-Valine [cytosol] + H+ [cytosol] | several | - | NRG857_01880 or (NRG857_13140 and NRG857_13135) | -
xanthine transport in via proton symport (periplasm) | Xanthine [periplasm] + H+ [periplasm] => Xanthine [cytosol] + H+ [cytosol] | several | - | NRG857_18165 or NRG857_14145 | -
xanthine reversible transport (periplasm) | Xanthine [periplasm] <=> Xanthine [cytosol] | several | - | - | -
Xanthosine transport via proton symport (periplasm) | Xanthosine [periplasm] + H+ [periplasm] <=> Xanthosine [cytosol] + H+ [cytosol] | several | - | NRG857_12060 | -
L-xylulose transport in via proton symport (periplasm) | L-Xylulose [periplasm] + H+ [periplasm] => H+ [cytosol] + L-Xylulose [cytosol] | several | - | NRG857_17815 and NRG857_17820 and NRG857_17825 | -
D-xylose transport via ABC system (periplasm) | D-Xylose [periplasm] + ATP [cytosol] + H2O [cytosol] => Phosphate [cytosol] + ADP [cytosol] + H+ [cytosol] + D-Xylose [cytosol] | several | - | NRG857_17755 and NRG857_17760 and NRG857_17765 | -
4-hydroxy-L-threonine transport | 4-Hydroxy-L-threonine [periplasm] + H+ [periplasm] <=> 4-Hydroxy-L-threonine [cytosol] + H+ [cytosol] | several | - | NRG857_15495 | -
1-deoxy-d-xyluose transport | 1-deoxy-D-xylulose [periplasm] + H+ [periplasm] => H+ [cytosol] + 1-deoxy-D-xylulose [cytosol] | several | - | - | -
N-Acetyl-D-galactosamine transport via PEP:Pyr PTS  (periplasm) | Phosphoenolpyruvate [cytosol] + N-Acetyl-D-galactosamine [periplasm] => Pyruvate [cytosol] + N Acetyl D galactosamine 6 phosphate [cytosol] | several | - | NRG857_15560 and NRG857_15565 and NRG857_15570 and NRG857_15575 and NRG857_15580 | -
L-arabinose transport via ABC system (periplasm) | H2O [cytosol] + L-Arabinose [periplasm] + ATP [cytosol] => L-Arabinose [cytosol] + ADP [cytosol] + Phosphate [cytosol] + H+ [cytosol] | several | 3.6.3.17 | NRG857_09510 and NRG857_09505 and NRG857_09500 | -
L-arabinose transport via proton symport (periplasm) | L-Arabinose [periplasm] + H+ [periplasm] <=> L-Arabinose [cytosol] + H+ [cytosol] | several | - | NRG857_14035 | -
L-arabinose transport via proton antiport (periplasm) | L-Arabinose [cytosol] + H+ [periplasm] => L-Arabinose [periplasm] + H+ [cytosol] | several | - | NRG857_07540 | -
Lysine/Cadaverine antiporter (periplasm) | 1,5-Diaminopentane [cytosol] + L-Lysine [periplasm] + H+ [periplasm] => 1,5-Diaminopentane [periplasm] + H+ [cytosol] + L-Lysine [cytosol] | several | - | NRG857_20730 | -
L-lysine transport out via proton antiport (cytoplasm to periplasm) | L-Lysine [cytosol] + H+ [periplasm] => L-Lysine [periplasm] + H+ [cytosol] | several | - | NRG857_14330 | -
L-lysine transport via ABC system (periplasm) | H2O [cytosol] + ATP [cytosol] + L-Lysine [periplasm] => ADP [cytosol] + Phosphate [cytosol] + H+ [cytosol] + L-Lysine [cytosol] | several | 3.6.3.21 | NRG857_11700 and NRG857_11685 and NRG857_11680 and NRG857_11690 | -
L-lysine transport in via proton symport (periplasm) | L-Lysine [periplasm] + H+ [periplasm] => H+ [cytosol] + L-Lysine [cytosol] | several | - | NRG857_10950 | -
D-carnitine transport via ABC system (periplasm) | D-Carnitine [periplasm] + H2O [cytosol] + ATP [cytosol] => D-Carnitine [cytosol] + ADP [cytosol] + Phosphate [cytosol] + H+ [cytosol] | several | - | NRG857_13115 and NRG857_13120 and NRG857_13125 | -
D-carnitine outward transport (H+ antiport) | D-Carnitine [periplasm] + H+ [periplasm] <=> D-Carnitine [cytosol] + H+ [cytosol] | several | - | NRG857_20620 | -
L-carnitine/D-carnitine antiporter (periplasm) | L-Carnitine [periplasm] + D-Carnitine [cytosol] => D-Carnitine [periplasm] + L-Carnitine [cytosol] | several | - | NRG857_00210 | -
L-cysteine export via ABC system (cytoplasm to periplasm) | H2O [cytosol] + ATP [cytosol] + L-Cysteine [cytosol] => L-Cysteine [periplasm] + ADP [cytosol] + Phosphate [cytosol] + H+ [cytosol] | several | 3.6.3.21 | NRG857_04040 and NRG857_04045 | -
L-cysteine uptake via ABC system (periplasm) | H2O [cytosol] + L-Cysteine [periplasm] + ATP [cytosol] => Phosphate [cytosol] + ADP [cytosol] + L-Cysteine [cytosol] + H+ [cytosol] | several | 3.6.3.21 | - | -
L-cysteine export via facilitated transport | L-Cysteine [cytosol] => L-Cysteine [periplasm] | several | - | NRG857_12805 or NRG857_07595 | -
formate transport via proton symport (uptake only, periplasm) | H+ [periplasm] + Formate [periplasm] => H+ [cytosol] + Formate [cytosol] | several | - | NRG857_04115 | -
formate transport via diffusion (cytoplasm to periplasm) | Formate [cytosol] => Formate [periplasm] | several | - | NRG857_04115 | -
glutathione export via ABC system (cytoplasm to periplasm) | H2O [cytosol] + Reduced glutathione [cytosol] + ATP [cytosol] => Phosphate [cytosol] + ADP [cytosol] + H+ [cytosol] + Reduced glutathione [periplasm] | several | - | NRG857_04040 and NRG857_04045 | -
Reduced glutathione via ABC system (periplasm) | H2O [cytosol] + ATP [cytosol] + Reduced glutathione [periplasm] => Reduced glutathione [cytosol] + ADP [cytosol] + Phosphate [cytosol] + H+ [cytosol] | several | - | NRG857_03720 and NRG857_03725 and NRG857_03730 and NRG857_03735 | -
Lactose transport via proton aniport (periplasm) | Lactose [cytosol] + H+ [periplasm] => H+ [cytosol] + Lactose [periplasm] | several | - | NRG857_11015 or NRG857_07540 | -
Lactose transport via proton symport (periplasm) | Lactose [periplasm] + H+ [periplasm] <=> H+ [cytosol] + Lactose [cytosol] | several | - | NRG857_01660 | -
spermidine transport via ABC system (periplasm) | ATP [cytosol] + Spermidine [periplasm] + H2O [cytosol] => Spermidine [cytosol] + ADP [cytosol] + H+ [cytosol] + Phosphate [cytosol] | several | 3.6.3.31 | (NRG857_05435 and NRG857_05430 and NRG857_05425 and NRG857_05420) or (NRG857_07110 and NRG857_07115 and NRG857_07120 and NRG857_07125) | -
spermidine transport out via proton antiport (periplasm) | Spermidine [cytosol] + H+ [periplasm] => Spermidine [periplasm] + H+ [cytosol] | several | - | NRG857_08010 and NRG857_08015 | -
L-threonine transport via ABC system (periplasm) | H2O [cytosol] + L-Threonine [periplasm] + ATP [cytosol] => Phosphate [cytosol] + ADP [cytosol] + H+ [cytosol] + L-Threonine [cytosol] | several | - | NRG857_17125 and NRG857_17130 and NRG857_17140 and NRG857_17155 and NRG857_17135 | -
L-threonine efflux transport via proton antiport (periplasm) | L-Threonine [cytosol] + H+ [periplasm] => L-Threonine [periplasm] + H+ [cytosol] | several | - | NRG857_03645 or NRG857_18975 | -
L-threonine reversible transport via proton symport (periplasm) | L-Threonine [periplasm] + H+ [periplasm] <=> H+ [cytosol] + L-Threonine [cytosol] | several | - | NRG857_15495 | -
L-threonine  via sodium symport (periplasm) | Sodium [periplasm] + L-Threonine [periplasm] => L-Threonine [cytosol] + Sodium [cytosol] | several | - | NRG857_15375 | -
D-arabinose transport via proton antiport (periplasm) | D-Arabinose [cytosol] + H+ [periplasm] => D-Arabinose [periplasm] + H+ [cytosol] | several | - | NRG857_07540 | -
D-arabinose transport via proton symport (periplasm) | D-Arabinose [periplasm] + H+ [periplasm] <=> D-Arabinose [cytosol] + H+ [cytosol] | several | - | NRG857_14035 | -
D-arabinose transport via ABC system (periplasm) | H2O [cytosol] + D-Arabinose [periplasm] + ATP [cytosol] => D-Arabinose [cytosol] + Phosphate [cytosol] + ADP [cytosol] + H+ [cytosol] | several | - | NRG857_09510 and NRG857_09505 and NRG857_09500 | -

Subsystem: Transport, Inner Membrane